1310.8 (emmamglass/PATHGENN): Galactose metabolism
Organism: Streptococcus sobrinus
15 reactions and 20 genes.
The model file names no subsystems; reactions are grouped by the subsystem or pathway that their identifiers have in BiGG, VMH, KEGG or MetaCyc, so a group may be only a fragment of its pathway.
Identifiers like ssob:DK181_06655 are KEGG genes, often of other species, which seem to stand in for this genome's matching genes.

reaction | equation | compartment | EC | gene rule | PMID
UDPglucose:alpha-D-galactose-1-phosphate uridylyltransferase | UDP-glucose + D-Galactose 1-phosphate <-> UDP-galactose + Glucose-1-phosphate | cytosol | 2.7.7.12 | ssob:DK181_06655 or samy:DB32_000789 or ene:ENT_19460 | -
4-epimerase | UDP-glucose <-> UDP-galactose | cytosol | 5.1.3.2 | mtu:Rv0806c or ssob:DK181_06650 | -
UDP-D-galactopyranose furanomutase | UDP-galactose <-> UDP-D-galacto-1,4-furanose | cytosol | 5.4.99.9 | ssob:DK181_05665 | -
Sucrose Alpha-Glucohydrolase | Sucrose + H2O <-> ALPHA-D-GLUCOSE + D-Fructose | cytosol | 3.2.1.10, 3.2.1.20, 3.2.1.26 | ssob:DK181_04195 or pbu:L21SP3_01632 or lan:Lacal_0669 or cbe:Cbei_0735 or ssob:DK181_02135 | -
Stachyose Fructohydrolase | Stachyose + H2O <-> Manninotriose + D-Fructose | cytosol | 3.2.1.26 | ssob:DK181_02135 | -
Raffinose Fructohydrolase | Melitose + H2O <-> Melibiose + D-Fructose | cytosol | 3.2.1.26 | ssob:DK181_02135 | -
Lactose galactohydrolase | H2O + beta-Lactose <-> beta D-Galactose + ALPHA-D-GLUCOSE | cytosol | 3.2.1.108 | lrs:PX52LOC_03356 | -
Protein-N(pai)-phosphohistidine:sugar N(pai)-phosphotransferase | beta-Lactose + Protein N-pros-phosphohistidine <-> Lactose-6-phosphate + Protein histidine | cytosol | 2.7.1.69 | ssob:DK181_06575 or ssob:DK181_06580 | -
Lactose 6-phosphate 6-phosphogalactohydrolase | Lactose-6-phosphate + H2O <-> 6-Phospho-D-galactose + beta-D-Glucose | cytosol | 3.2.1.85 | ssob:DK181_06570 | -
D-Galactose 6-phosphate ketol-isomerase | 6-Phospho-D-galactose <-> D-Tagatose 6-phosphate | cytosol | 5.3.1.26 | ssob:DK181_06595 or ssob:DK181_06600 | -
CTP:D-Tagatose 6-phosphate 1-phosphotransferase | CTP + D-Tagatose 6-phosphate <-> H+ + CDP + D-Tagatose 1,6-biphosphate | cytosol | 2.7.1.11 | ssob:DK181_04075 | -
D-Tagatose 1,6-Bisphosphate D-Glyceraldehyde-3-Phosphate-Lyase (Glycerone-Phosphate-Forming) | D-Tagatose 1,6-biphosphate <-> Glyceraldehyde3-phosphate + Glycerone-phosphate | cytosol | 4.1.2.40 | sus:Acid_1436 or ssob:DK181_06590 | -
ITP:D-Tagatose 6-phosphate 1-phosphotransferase | ITP + D-Tagatose 6-phosphate <-> H+ + IDP + D-Tagatose 1,6-biphosphate | cytosol | 2.7.1.11 | ssob:DK181_04075 | -
UTP:D-Tagatose 6-phosphate 1-phosphotransferase | UTP + D-Tagatose 6-phosphate <-> UDP + H+ + D-Tagatose 1,6-biphosphate | cytosol | 2.7.1.11 | ssob:DK181_04075 | -
ATP:D-tagatose-6-phosphate 1-phosphotransferase | ATP + D-Tagatose 6-phosphate <-> ADP + H+ + D-Tagatose 1,6-biphosphate | cytosol | 2.7.1.11, 2.7.1.144, 2.7.1.56 | ssob:DK181_04075 | -

Genes: sus:Acid_1436, ssob:DK181_06590, ssob:DK181_06570, ssob:DK181_06595, ssob:DK181_06600, ssob:DK181_06655, samy:DB32_000789, ene:ENT_19460, ssob:DK181_04195, pbu:L21SP3_01632, lan:Lacal_0669, cbe:Cbei_0735, ssob:DK181_02135, ssob:DK181_06575, ssob:DK181_06580, mtu:Rv0806c, ssob:DK181_06650, ssob:DK181_05665, lrs:PX52LOC_03356, ssob:DK181_04075